azospira_genomic (mishakula-group/community_sampling): histamine degradation
Organism: an organism or community that the file does not name
27 reactions and 5 genes.
The model file names no subsystems; reactions are grouped by the subsystem or pathway that their identifiers have in BiGG, VMH, KEGG or MetaCyc, so a group may be only a fragment of its pathway.

1. S-Adenosyl-L-methionine:histamine N-tele-methyltransferase (oryzae_SAMHISTA_oryzae_c), EC 2.1.1.8
   S-Adenosyl-L-methionine0 [oryzae_c] + Histamine0 [oryzae_c] + 0.01 oryzae_SAMHISTA_oryzae_c upper bound [fraction_reaction] ⇌ H+0 [oryzae_c] + S-Adenosyl-homocysteine0 [oryzae_c] + 3-Methylhistamine0 [oryzae_c] + 0.01 oryzae_SAMHISTA_oryzae_c lower bound [fraction_reaction]
   Genes: oryzae_NC_016616_1_2219528_2220169
   KEGG R02155; MetaNetX MNXR104271

2. 2,5-dioxopentanoate:NADP+ 5-oxidoreductase (oryzae_rxn00196_oryzae_c0_oryzae_c), EC 1.2.1.3, 1.1.1.70
   H2O0 [oryzae_c] + NADP0 [oryzae_c] + 2,5-Dioxopentanoate0 [oryzae_c] + 0.01 oryzae_rxn00196_oryzae_c0_oryzae_c upper bound [fraction_reaction] ⇌ 2 H+0 [oryzae_c] + 2-Oxoglutarate0 [oryzae_c] + NADPH0 [oryzae_c] + 0.01 oryzae_rxn00196_oryzae_c0_oryzae_c lower bound [fraction_reaction]
   Genes: oryzae_NC_016616_1_104461_103052 or oryzae_NC_016616_1_1524762_1526264 or oryzae_NC_016616_1_445448_444015
   KEGG R00264; MetaNetX MNXR106443

3. 3-aminopropanal:NAD+ oxidoreductase (oryzae_ALDD22x_oryzae_c), EC 1.2.1.3, 1.1.1.70
   2 H+0 [oryzae_c] + NADH0 [oryzae_c] + beta-Alanine0 [oryzae_c] + 0.01 oryzae_ALDD22x_oryzae_c upper bound [fraction_reaction] ⇌ H2O0 [oryzae_c] + NAD0 [oryzae_c] + 3-Aminopropanal0 [oryzae_c] + 0.01 oryzae_ALDD22x_oryzae_c lower bound [fraction_reaction]
   Genes: oryzae_NC_016616_1_104461_103052 or oryzae_NC_016616_1_1524762_1526264 or oryzae_NC_016616_1_445448_444015
   KEGG R00904; MetaNetX MNXR95748

4. Acetaldehyde:NAD+ oxidoreductase (oryzae_ALDD2x_oryzae_c), EC 1.2.1.3, 1.1.1.70
   H2O0 [oryzae_c] + NAD0 [oryzae_c] + Acetaldehyde0 [oryzae_c] + 0.01 oryzae_ALDD2x_oryzae_c upper bound [fraction_reaction] → 2 H+0 [oryzae_c] + NADH0 [oryzae_c] + Acetate0 [oryzae_c]
   Genes: oryzae_NC_016616_1_104461_103052 or oryzae_NC_016616_1_1524762_1526264 or oryzae_NC_016616_1_445448_444015
   KEGG R00710; MetaNetX MNXR95749

5. Indole-3-acetaldehyde:NAD+ oxidoreductase (oryzae_ALDD20x_oryzae_c), EC 1.2.1.3, 1.1.1.70
   H2O0 [oryzae_c] + NAD0 [oryzae_c] + Indoleacetaldehyde0 [oryzae_c] + 0.01 oryzae_ALDD20x_oryzae_c upper bound [fraction_reaction] ⇌ 2 H+0 [oryzae_c] + NADH0 [oryzae_c] + Indoleacetate0 [oryzae_c] + 0.01 oryzae_ALDD20x_oryzae_c lower bound [fraction_reaction]
   Genes: oryzae_NC_016616_1_104461_103052 or oryzae_NC_016616_1_1524762_1526264 or oryzae_NC_016616_1_445448_444015
   KEGG R02678; MetaNetX MNXR95744

6. 2-Propyn-1-al:NAD+ oxidoreductase (oryzae_rxn02106_oryzae_c0_oryzae_c), EC 1.2.1.3, 1.1.1.70
   H2O0 [oryzae_c] + NAD0 [oryzae_c] + 2-Propyn-1-al0 [oryzae_c] + 0.01 oryzae_rxn02106_oryzae_c0_oryzae_c upper bound [fraction_reaction] ⇌ 2 H+0 [oryzae_c] + NADH0 [oryzae_c] + Propynoate0 [oryzae_c] + 0.01 oryzae_rxn02106_oryzae_c0_oryzae_c lower bound [fraction_reaction]
   Genes: oryzae_NC_016616_1_104461_103052 or oryzae_NC_016616_1_1524762_1526264 or oryzae_NC_016616_1_445448_444015
   KEGG R02940; MetaNetX MNXR107839

7. 4-Trimethylammoniobutanal:NAD+ 1-oxidoreductase (oryzae_rxn02350_oryzae_c0_oryzae_c), EC 1.2.1.47
   H2O0 [oryzae_c] + NAD0 [oryzae_c] + 4-Trimethylammoniobutanal0 [oryzae_c] + 0.01 oryzae_rxn02350_oryzae_c0_oryzae_c upper bound [fraction_reaction] ⇌ 2 H+0 [oryzae_c] + NADH0 [oryzae_c] + gamma-butyrobetaine0 [oryzae_c] + 0.01 oryzae_rxn02350_oryzae_c0_oryzae_c lower bound [fraction_reaction]
   Genes: oryzae_NC_016616_1_104461_103052 or oryzae_NC_016616_1_1524762_1526264 or oryzae_NC_016616_1_445478_444012
   KEGG R03283; MetaNetX MNXR108074

8. 3,4-Dihydroxyphenylacetaldehyde:NAD+ oxidoreductase (oryzae__34DHALDD_oryzae_c), EC 1.2.1.29
   H2O0 [oryzae_c] + NAD0 [oryzae_c] + Protocatechuatealdehyde0 [oryzae_c] + 0.01 oryzae__34DHALDD_oryzae_c upper bound [fraction_reaction] ⇌ 2 H+0 [oryzae_c] + NADH0 [oryzae_c] + Homoprotocatechuate0 [oryzae_c] + 0.01 oryzae__34DHALDD_oryzae_c lower bound [fraction_reaction]
   Genes: oryzae_NC_016616_1_104461_103052 or oryzae_NC_016616_1_1524762_1526264 or oryzae_NC_016616_1_445448_444015
   KEGG R03300; MetaNetX MNXR94831

9. (S)-Methylmalonate semialdehyde:NAD+ oxidoreductase (oryzae_rxn02729_oryzae_c0_oryzae_c), EC 1.2.1.3, 1.1.1.70
   H2O0 [oryzae_c] + NAD0 [oryzae_c] + 3-Oxo-2-methylpropanoate0 [oryzae_c] + 0.01 oryzae_rxn02729_oryzae_c0_oryzae_c upper bound [fraction_reaction] ⇌ 2 H+0 [oryzae_c] + NADH0 [oryzae_c] + Methylmalonate0 [oryzae_c] + 0.01 oryzae_rxn02729_oryzae_c0_oryzae_c lower bound [fraction_reaction]
   Genes: oryzae_NC_016616_1_104461_103052 or oryzae_NC_016616_1_1524762_1526264 or oryzae_NC_016616_1_445448_444015

10. Imidazole acetaldehyde:NAD+ oxidoreductase (oryzae_ALDD20x_1_oryzae_c), EC 1.2.1.3, 1.1.1.70
   H2O0 [oryzae_c] + NAD0 [oryzae_c] + Imidazole acetaldehyde0 [oryzae_c] + 0.01 oryzae_ALDD20x_1_oryzae_c upper bound [fraction_reaction] ⇌ 2 H+0 [oryzae_c] + NADH0 [oryzae_c] + 4-Imidazoleacetate0 [oryzae_c] + 0.01 oryzae_ALDD20x_1_oryzae_c lower bound [fraction_reaction]
   Genes: oryzae_NC_016616_1_104461_103052 or oryzae_NC_016616_1_1524762_1526264 or oryzae_NC_016616_1_445448_444015
   KEGG R04065; MetaNetX MNXR95745

11. 3alpha,7alpha-Dihydroxy-5beta-cholestan-26-al:NAD+ oxidoreductase (oryzae_rxn03106_oryzae_c0_oryzae_c), EC 1.2.1.3, 1.1.1.70
   H2O0 [oryzae_c] + NAD0 [oryzae_c] + 3alpha,7alpha-Dihydroxy-5betaholestan-26-al0 [oryzae_c] + 0.01 oryzae_rxn03106_oryzae_c0_oryzae_c upper bound [fraction_reaction] ⇌ 2 H+0 [oryzae_c] + NADH0 [oryzae_c] + 3alpha,7alpha-Dihydroxy-5betaholestanate0 [oryzae_c] + 0.01 oryzae_rxn03106_oryzae_c0_oryzae_c lower bound [fraction_reaction]
   Genes: oryzae_NC_016616_1_104461_103052 or oryzae_NC_016616_1_1524762_1526264 or oryzae_NC_016616_1_445448_444015
   KEGG R04506; MetaNetX MNXR108934

12. 3,4-Dihydroxymandelaldehyde:NAD+ oxidoreductase (oryzae_rxn03335_oryzae_c0_oryzae_c), EC 1.2.1.3, 1.1.1.70
   H2O0 [oryzae_c] + NAD0 [oryzae_c] + 3,4-Dihydroxymandelaldehyde0 [oryzae_c] + 0.01 oryzae_rxn03335_oryzae_c0_oryzae_c upper bound [fraction_reaction] ⇌ 2 H+0 [oryzae_c] + NADH0 [oryzae_c] + Dihydroxymandelic acid0 [oryzae_c] + 0.01 oryzae_rxn03335_oryzae_c0_oryzae_c lower bound [fraction_reaction]
   Genes: oryzae_NC_016616_1_104461_103052 or oryzae_NC_016616_1_1524762_1526264 or oryzae_NC_016616_1_445448_444015
   KEGG R04882; MetaNetX MNXR109188

13. 3-Methoxy-4-hydroxyphenylglycolaldehyde:NAD+ oxidoreductase (oryzae_rxn03343_oryzae_c0_oryzae_c), EC 1.2.1.3, 1.1.1.70
   H2O0 [oryzae_c] + NAD0 [oryzae_c] + 3-Methoxy-4-hydroxyphenylglycolaldehyde0 [oryzae_c] + 0.01 oryzae_rxn03343_oryzae_c0_oryzae_c upper bound [fraction_reaction] ⇌ 2 H+0 [oryzae_c] + NADH0 [oryzae_c] + Vanillylmandelic acid0 [oryzae_c] + 0.01 oryzae_rxn03343_oryzae_c0_oryzae_c lower bound [fraction_reaction]
   Genes: oryzae_NC_016616_1_104461_103052 or oryzae_NC_016616_1_1524762_1526264 or oryzae_NC_016616_1_445448_444015
   KEGG R04891; MetaNetX MNXR109196

14. 5-Hydroxyindoleacetaldehyde:NAD+ oxidoreductase (oryzae_rxn03354_oryzae_c0_oryzae_c), EC 1.2.1.3, 1.1.1.70
   H2O0 [oryzae_c] + NAD0 [oryzae_c] + 5-Hydroxyindoleacetaldehyde0 [oryzae_c] + 0.01 oryzae_rxn03354_oryzae_c0_oryzae_c upper bound [fraction_reaction] ⇌ 2 H+0 [oryzae_c] + NADH0 [oryzae_c] + 5-Hydroxyindoleacetate0 [oryzae_c] + 0.01 oryzae_rxn03354_oryzae_c0_oryzae_c lower bound [fraction_reaction]
   Genes: oryzae_NC_016616_1_104461_103052 or oryzae_NC_016616_1_1524762_1526264 or oryzae_NC_016616_1_445448_444015
   KEGG R04903; MetaNetX MNXR109205

15. N4-Acetylaminobutanal:NAD+ oxidoreductase (oryzae_NABTNO_oryzae_c), EC 1.2.1.3, 1.1.1.70
   H2O0 [oryzae_c] + NAD0 [oryzae_c] + N4-Acetylaminobutanal0 [oryzae_c] + 0.01 oryzae_NABTNO_oryzae_c upper bound [fraction_reaction] ⇌ 2 H+0 [oryzae_c] + NADH0 [oryzae_c] + 4-Acetamidobutanoate0 [oryzae_c] + 0.01 oryzae_NABTNO_oryzae_c lower bound [fraction_reaction]
   Genes: oryzae_NC_016616_1_104461_103052 or oryzae_NC_016616_1_1524762_1526264 or oryzae_NC_016616_1_445448_444015
   KEGG R05050; MetaNetX MNXR101805

16. Chloroacetaldehyde:NAD+ oxidoreductase (oryzae_rxn03598_oryzae_c0_oryzae_c), EC 1.2.1.3, 1.1.1.70
   H2O0 [oryzae_c] + NAD0 [oryzae_c] + 2-Chloroethanal0 [oryzae_c] + 0.01 oryzae_rxn03598_oryzae_c0_oryzae_c upper bound [fraction_reaction] ⇌ 2 H+0 [oryzae_c] + NADH0 [oryzae_c] + Chloroacetic acid0 [oryzae_c] + 0.01 oryzae_rxn03598_oryzae_c0_oryzae_c lower bound [fraction_reaction]
   Genes: oryzae_NC_016616_1_104461_103052 or oryzae_NC_016616_1_1524762_1526264 or oryzae_NC_016616_1_445448_444015
   KEGG R05286; MetaNetX MNXR109457

17. Aldehyde:NAD+ oxidoreductase (oryzae_rxn04234_oryzae_c0_oryzae_c), EC 1.2.1.3, 1.1.1.70
   H2O0 [oryzae_c] + NAD0 [oryzae_c] + Perillaldehyde0 [oryzae_c] + 0.01 oryzae_rxn04234_oryzae_c0_oryzae_c upper bound [fraction_reaction] ⇌ 2 H+0 [oryzae_c] + NADH0 [oryzae_c] + Perillic acid0 [oryzae_c] + 0.01 oryzae_rxn04234_oryzae_c0_oryzae_c lower bound [fraction_reaction]
   Genes: oryzae_NC_016616_1_104461_103052 or oryzae_NC_016616_1_1524762_1526264 or oryzae_NC_016616_1_445448_444015
   KEGG R06366; MetaNetX MNXR110183

18. 1-octanal dehydrogenase (NAD+) (oryzae_ALDD8_oryzae_c), EC 1.2.1.3, 1.1.1.70
   H2O0 [oryzae_c] + NAD0 [oryzae_c] + octanal0 [oryzae_c] + 0.01 oryzae_ALDD8_oryzae_c upper bound [fraction_reaction] ⇌ 2 H+0 [oryzae_c] + NADH0 [oryzae_c] + octanoate0 [oryzae_c] + 0.01 oryzae_ALDD8_oryzae_c lower bound [fraction_reaction]
   Genes: oryzae_NC_016616_1_104461_103052 or oryzae_NC_016616_1_1524762_1526264 or oryzae_NC_016616_1_445448_444015
   MetaNetX MNXR95760

19. fatty aldehyde dehydrogenase (oryzae_rxn19124_oryzae_c0_oryzae_c), EC 1.2.1.3, 1.1.1.70
   H2O0 [oryzae_c] + NAD0 [oryzae_c] + octanal0 [oryzae_c] + 0.01 oryzae_rxn19124_oryzae_c0_oryzae_c upper bound [fraction_reaction] ⇌ 2 H+0 [oryzae_c] + NADH0 [oryzae_c] + octanoate0 [oryzae_c] + 0.01 oryzae_rxn19124_oryzae_c0_oryzae_c lower bound [fraction_reaction]
   Genes: oryzae_NC_016616_1_104461_103052 or oryzae_NC_016616_1_1524762_1526264 or oryzae_NC_016616_1_445448_444015

20. 3-Butyn-1-al:NAD+ oxidoreductase (oryzae_rxn33160_oryzae_c0_oryzae_c), EC 1.2.1.3, 1.1.1.70
   H2O0 [oryzae_c] + NAD0 [oryzae_c] + 3-Butyn-1-al0 [oryzae_c] + 0.01 oryzae_rxn33160_oryzae_c0_oryzae_c upper bound [fraction_reaction] ⇌ 2 H+0 [oryzae_c] + NADH0 [oryzae_c] + 3-Butynoate0 [oryzae_c] + 0.01 oryzae_rxn33160_oryzae_c0_oryzae_c lower bound [fraction_reaction]
   Genes: oryzae_NC_016616_1_104461_103052 or oryzae_NC_016616_1_1524762_1526264 or oryzae_NC_016616_1_445448_444015

21. Putrescine:oxygen oxidoreductase (deaminating) (oryzae_PTOR_oryzae_c), EC 1.4.3.22
   H2O0 [oryzae_c] + O20 [oryzae_c] + Putrescine0 [oryzae_c] + 0.01 oryzae_PTOR_oryzae_c upper bound [fraction_reaction] → H2O20 [oryzae_c] + NH30 [oryzae_c] + 4-Aminobutanal0 [oryzae_c]
   KEGG R01151; MetaNetX MNXR103334

22. 4-Aminobutyraldehyde:NAD+ oxidoreductase (oryzae__4ABUTD_oryzae_c), EC 1.2.1.3, 1.1.1.70
   H2O0 [oryzae_c] + NADP0 [oryzae_c] + 4-Aminobutanal0 [oryzae_c] + 0.01 oryzae__4ABUTD_oryzae_c upper bound [fraction_reaction] → 2 H+0 [oryzae_c] + NADPH0 [oryzae_c] + GABA0 [oryzae_c]
   Genes: oryzae_NC_016616_1_104461_103052 or oryzae_NC_016616_1_1524762_1526264 or oryzae_NC_016616_1_445448_444015
   KEGG R01986; MetaNetX MNXR94991

23. 4-aminobutanal:NAD+ 1-oxidoreductase (oryzae_ABUTD_oryzae_c), EC 1.2.1.3, 1.1.1.70
   H2O0 [oryzae_c] + NAD0 [oryzae_c] + 4-Aminobutanal0 [oryzae_c] + 0.01 oryzae_ABUTD_oryzae_c upper bound [fraction_reaction] → 2 H+0 [oryzae_c] + NADH0 [oryzae_c] + GABA0 [oryzae_c]
   Genes: oryzae_NC_016616_1_104461_103052 or oryzae_NC_016616_1_1524762_1526264 or oryzae_NC_016616_1_445448_444015
   KEGG R02549; MetaNetX MNXR95191

24. D-Glyceraldehyde:NAD+ oxidoreductase (oryzae_GLYALDDr_oryzae_c), EC 1.2.1.3, 1.1.1.70
   H2O0 [oryzae_c] + NAD0 [oryzae_c] + D-Glyceraldehyde0 [oryzae_c] + 0.01 oryzae_GLYALDDr_oryzae_c upper bound [fraction_reaction] → 2 H+0 [oryzae_c] + NADH0 [oryzae_c] + Glycerate0 [oryzae_c]
   Genes: oryzae_NC_016616_1_104461_103052 or oryzae_NC_016616_1_1524762_1526264 or oryzae_NC_016616_1_445448_444015
   KEGG R01752; MetaNetX MNXR100310

25. 1H-Imidazole-4-ethanamine:oxygen oxidoreductase (deaminating) (copper-containing) (oryzae_AO_oryzae_c), EC 1.4.3.22
   H2O0 [oryzae_c] + O20 [oryzae_c] + Histamine0 [oryzae_c] + 0.01 oryzae_AO_oryzae_c upper bound [fraction_reaction] → H2O20 [oryzae_c] + NH30 [oryzae_c] + Imidazole acetaldehyde0 [oryzae_c]
   KEGG R02150; MetaNetX MNXR95850

26. Tryptamine:oxygen oxidoreductase(deaminating) (oryzae_TRYPTAOX_oryzae_c), EC 1.4.3.22
   H2O0 [oryzae_c] + O20 [oryzae_c] + Tryptamine0 [oryzae_c] + 0.01 oryzae_TRYPTAOX_oryzae_c upper bound [fraction_reaction] → H2O20 [oryzae_c] + NH30 [oryzae_c] + Indoleacetaldehyde0 [oryzae_c]
   KEGG R02173; MetaNetX MNXR104952

27. primary-amine oxidase (oryzae_rxn02250_oryzae_c0_oryzae_c), EC 1.4.3.22
   H2O0 [oryzae_c] + O20 [oryzae_c] + 1,3-Propanediamine0 [oryzae_c] + 0.01 oryzae_rxn02250_oryzae_c0_oryzae_c upper bound [fraction_reaction] → H2O20 [oryzae_c] + NH30 [oryzae_c] + 3-Aminopropanal0 [oryzae_c]
   KEGG R03139; MetaNetX MNXR107977